SRR9220508.asm1 (Gibbons-Lab/2021_microbiome_course_data): Glycerolipid metabolism
Organism: an organism or community that the file does not name
3 reactions and 10 genes.
The model file names no subsystems; reactions are grouped by the subsystem or pathway that their identifiers have in BiGG, VMH, KEGG or MetaCyc, so a group may be only a fragment of its pathway.

1. Alcohol dehydrogenase  glycerol  NADP (ALCD19y), EC 1.1.1.2, 1.1.1.21, 1.1.1.372, 1.1.1.72
   D-Glyceraldehyde + H+ + Nicotinamide adenine dinucleotide phosphate - reduced <-> Glycerol + Nicotinamide adenine dinucleotide phosphate  (cytosol)
   Genes: k141_150_13 or k141_167_75 or k141_28_8 or k141_44_10 or k141_65_141 or k141_80_112
   Rhea 23592, 23593; KEGG R01041; MetaNetX MNXR95711

2. Dihydroxyacetone kinase (DHAK), EC 2.7.1.29
   ATP + Dihydroxyacetone -> ADP + Dihydroxyacetone phosphate + H+  (cytosol)
   Genes: k141_76_17 or k141_78_31
   Rhea 15773, 15774; KEGG R01011; MetaNetX MNXR97361

3. D-Glyceraldehyde dehydrogenase (GLYALDDr), EC 1.2.1.3
   D-Glyceraldehyde + H2O + Nicotinamide adenine dinucleotide -> (R)-Glycerate + 2 H+ + Nicotinamide adenine dinucleotide - reduced  (cytosol)
   Genes: k141_150_14 or k141_44_23
   Rhea 30783, 30784; KEGG R01752; MetaNetX MNXR100310

Genes: k141_150_13, k141_167_75, k141_28_8, k141_44_10, k141_65_141, k141_80_112, k141_76_17, k141_78_31, k141_150_14, k141_44_23